Pathway: Microbial metabolism in diverse environments - Candidatus Vallotiella hemipterorum
KEGG pathway vtr01120
Organism: Candidatus Vallotiella hemipterorum (Prokaryotes > Bacteria > Betaproteobacteria > Vallotiella)
The steps and any description are KEGG's general ones. This genome's genes are matched to them by orthology.
Class: Pathway map

Entner-Doudoroff pathway, glucose-6P => glyceraldehyde-3P + pyruvate (module M00008, complete in this genome):
1) beta-D-Glucose 6-phosphate <=> D-Glucono-1,5-lactone 6-phosphate. beta-D-Glucose 6-phosphate + NADP+ <=> D-Glucono-1,5-lactone 6-phosphate + NADPH + H+ (R02736, EC 1.1.1.363, 1.1.1.49). Catalysed by glucose-6-phosphate 1-dehydrogenase: zwf (MYVALT_G_02240).
2) D-Glucono-1,5-lactone 6-phosphate <=> 6-Phospho-D-gluconate. D-Glucono-1,5-lactone 6-phosphate + H2O <=> 6-Phospho-D-gluconate (R02035, EC 3.1.1.31). Catalysed by 6-phosphogluconolactonase: pgl (MYVALT_G_02250).
3) 6-Phospho-D-gluconate <=> 2-Dehydro-3-deoxy-6-phospho-D-gluconate. 6-Phospho-D-gluconate <=> 2-Dehydro-3-deoxy-6-phospho-D-gluconate + H2O (R02036, EC 4.2.1.12). Catalysed by phosphogluconate dehydratase: edd (MYVALT_F_00550).
4) 2-Dehydro-3-deoxy-6-phospho-D-gluconate <=> D-Glyceraldehyde 3-phosphate + Pyruvate (R05605, EC 4.1.2.14). Catalysed by 2-dehydro-3-deoxyphosphogluconate aldolase / (4S)-4-hydroxy-2-oxoglutarate aldolase: eda (MYVALT_F_00560).

Reductive pentose phosphate cycle (Calvin cycle) (module M00165, partly present):
1) CO2 + D-Ribulose 1,5-bisphosphate <=> 3-Phospho-D-glycerate. Reaction R00024. No gene is listed for this step.
2) 3-Phospho-D-glycerate <=> 3-Phospho-D-glyceroyl phosphate. ATP + 3-Phospho-D-glycerate <=> ADP + 3-Phospho-D-glyceroyl phosphate (R01512, EC 2.7.2.3). Catalysed by phosphoglycerate kinase: pgk (MYVALT_G_01780).
3) 3-Phospho-D-glyceroyl phosphate <=> D-Glyceraldehyde 3-phosphate. D-Glyceraldehyde 3-phosphate + Orthophosphate + NAD+ <=> 3-Phospho-D-glyceroyl phosphate + NADH + H+ (R01061, EC 1.2.1.12). Catalysed by glyceraldehyde 3-phosphate dehydrogenase (phosphorylating): gapA (MYVALT_F_00470).
4) D-Glyceraldehyde 3-phosphate <=> Glycerone phosphate (R01015, EC 5.3.1.1). Catalysed by triosephosphate isomerase (TIM): tpiA (MYVALT_F_01770).
5) D-Glyceraldehyde 3-phosphate + Glycerone phosphate <=> D-Fructose 1,6-bisphosphate. D-Fructose 1,6-bisphosphate <=> Glycerone phosphate + D-Glyceraldehyde 3-phosphate (R01068, EC 4.1.2.13). Catalysed by fructose-bisphosphate aldolase, class II: cbbA (MYVALT_G_01800).
6) D-Fructose 1,6-bisphosphate <=> D-Fructose 6-phosphate. D-Fructose 1,6-bisphosphate + H2O <=> D-Fructose 6-phosphate + Orthophosphate (R00762, EC 3.1.3.11). Catalysed by fructose-1,6-bisphosphatase I: fbp1 (MYVALT_G_02370).
7) D-Fructose 6-phosphate + D-Glyceraldehyde 3-phosphate <=> D-Erythrose 4-phosphate + D-Xylulose 5-phosphate (R01067, EC 2.2.1.1). Catalysed by transketolase: MYVALT_F_00460.
8) D-Erythrose 4-phosphate + Glycerone phosphate <=> Sedoheptulose 1,7-bisphosphate. Sedoheptulose 1,7-bisphosphate <=> Glycerone phosphate + D-Erythrose 4-phosphate (R01829, EC 4.1.2.13). Catalysed by fructose-bisphosphate aldolase, class II: cbbA.
9) From the product of step 7: D-Erythrose 4-phosphate + D-Fructose 6-phosphate <=> Sedoheptulose 7-phosphate + D-Glyceraldehyde 3-phosphate. Reaction R08575. No gene is listed for this step.
10) From the product of step 8: Sedoheptulose 1,7-bisphosphate <=> Sedoheptulose 7-phosphate. Reaction R01845. No gene is listed for this step.
11) Sedoheptulose 7-phosphate + D-Glyceraldehyde 3-phosphate <=> D-Ribose 5-phosphate + D-Xylulose 5-phosphate (R01641, EC 2.2.1.1). Catalysed by transketolase: MYVALT_F_00460.
12) D-Ribose 5-phosphate <=> D-Ribulose 5-phosphate (R01056, EC 5.3.1.6). Catalysed by ribose 5-phosphate isomerase A: rpiA (MYVALT_F_03280).
13) From the product of step 11: D-Xylulose 5-phosphate <=> D-Ribulose 5-phosphate. D-Ribulose 5-phosphate <=> D-Xylulose 5-phosphate (R01529, EC 5.1.3.1). Catalysed by ribulose-phosphate 3-epimerase: rpe (MYVALT_E_00690).
14) D-Ribulose 5-phosphate <=> D-Ribulose 1,5-bisphosphate. Reaction R01523. No gene is listed for this step.

Pentose phosphate pathway (Pentose phosphate cycle) (module M00004, partly present):
1) beta-D-Glucose 6-phosphate <=> D-Glucono-1,5-lactone 6-phosphate. Reaction R02736 (zwf), as in step 1 of module M00008. Alternatively: beta-D-Glucose 6-phosphate + NAD+ <=> D-Glucono-1,5-lactone 6-phosphate + NADH + H+ (R10907, EC 1.1.1.363). Catalysed by glucose-6-phosphate 1-dehydrogenase: zwf.
2) D-Glucono-1,5-lactone 6-phosphate <=> 6-Phospho-D-gluconate. Reaction R02035 (pgl), as in step 2 of module M00008.
3) 6-Phospho-D-gluconate <=> D-Ribulose 5-phosphate. Reaction R01528 or R10221. No gene is listed for this step.
4) D-Ribulose 5-phosphate <=> D-Xylulose 5-phosphate. Reaction R01529 (rpe), as in step 13 of module M00165.
5) From the product of step 3: D-Ribulose 5-phosphate <=> D-Ribose 5-phosphate. Reaction R01056 (rpiA), as in step 12 of module M00165.
6) D-Ribose 5-phosphate + D-Xylulose 5-phosphate <=> Sedoheptulose 7-phosphate + D-Glyceraldehyde 3-phosphate. Reaction R01641 (MYVALT_F_00460), as in step 11 of module M00165.
7) Sedoheptulose 7-phosphate + D-Glyceraldehyde 3-phosphate <=> D-Erythrose 4-phosphate + D-Fructose 6-phosphate. Reaction R08575. No gene is listed for this step.
8) D-Erythrose 4-phosphate + D-Xylulose 5-phosphate <=> D-Fructose 6-phosphate + D-Glyceraldehyde 3-phosphate. Reaction R01067 (MYVALT_F_00460), as in step 7 of module M00165.
9) D-Fructose 6-phosphate <=> alpha-D-Glucose 6-phosphate. alpha-D-Glucose 6-phosphate <=> D-Fructose 6-phosphate (R13199, EC 5.3.1.9). Catalysed by glucose-6-phosphate isomerase: pgi (MYVALT_F_02890).
10) alpha-D-Glucose 6-phosphate <=> beta-D-Glucose 6-phosphate (R02739, EC 5.3.1.9). Catalysed by glucose-6-phosphate isomerase: pgi.

Further reactions:
- Acetyl-CoA <=> Malonyl-CoA. ATP + Acetyl-CoA + HCO3- <=> ADP + Orthophosphate + Malonyl-CoA (R00742, EC 6.4.1.2). Catalysed by acetyl-CoA carboxylase, biotin carboxylase subunit: accC (MYVALT_F_00350); acetyl-CoA carboxylase carboxyl transferase subunit alpha: accA (MYVALT_F_02630); acetyl-CoA carboxylase carboxyl transferase subunit beta: accD (MYVALT_F_02140); acetyl-CoA carboxylase biotin carboxyl carrier protein: accB (MYVALT_F_00360).
- Succinate <=> Fumarate. Quinone + Succinate <=> Hydroquinone + Fumarate (R02164, EC 1.3.5.1). Catalysed by succinate dehydrogenase flavoprotein subunit: sdhA (MYVALT_F_02020); succinate dehydrogenase iron-sulfur subunit: sdhB (MYVALT_F_02030); succinate dehydrogenase cytochrome b subunit: MYVALT_F_02000; succinate dehydrogenase membrane anchor subunit: sdhD (MYVALT_F_02010).
- Fumarate <=> (S)-Malate. (S)-Malate <=> Fumarate + H2O (R01082, EC 4.2.1.2). Catalysed by fumarate hydratase, class I: MYVALT_F_02680.
- Oxaloacetate <=> (S)-Malate. (S)-Malate + NAD+ <=> Oxaloacetate + NADH + H+ (R00342, EC 1.1.1.37). Catalysed by malate dehydrogenase: mdh (MYVALT_F_01970).
- Succinate <=> Succinyl-CoA. ATP + Succinate + CoA <=> ADP + Orthophosphate + Succinyl-CoA (R00405, EC 6.2.1.5). Catalysed by succinyl-CoA synthetase alpha subunit: sucD (MYVALT_G_01720); succinyl-CoA synthetase beta subunit: sucC (MYVALT_G_01710).
- 2-Oxoglutarate <=> Isocitrate. Isocitrate + NADP+ <=> 2-Oxoglutarate + CO2 + NADPH + H+ (R00267, EC 1.1.1.42). Catalysed by isocitrate dehydrogenase: MYVALT_F_01080.
- Isocitrate <=> cis-Aconitate. Isocitrate <=> cis-Aconitate + H2O (R01900, EC 4.2.1.3). Catalysed by aconitate hydratase A / 2-methylisocitrate dehydratase: acoA (MYVALT_F_01960).
- cis-Aconitate <=> Citrate. Citrate <=> cis-Aconitate + H2O (R01325, EC 4.2.1.3). Catalysed by aconitate hydratase A / 2-methylisocitrate dehydratase: acoA.
- Oxaloacetate + Acetyl-CoA <=> Citrate. Citrate + CoA <=> Acetyl-CoA + H2O + Oxaloacetate (R00351, EC 2.3.3.1). Catalysed by citrate synthase: gltA (MYVALT_F_02050).
- Isocitrate <=> Oxalosuccinate. Isocitrate + NADP+ <=> Oxalosuccinate + NADPH + H+ (R01899, EC 1.1.1.42). Catalysed by isocitrate dehydrogenase: MYVALT_F_01080.
- Oxalosuccinate <=> 2-Oxoglutarate. Oxalosuccinate <=> 2-Oxoglutarate + CO2 (R00268, EC 1.1.1.42). Catalysed by isocitrate dehydrogenase: MYVALT_F_01080.
- 2-Oxoglutarate <=> L-Glutamate. L-Glutamate + NADP+ + H2O <=> 2-Oxoglutarate + Ammonia + NADPH + H+ (R00248, EC 1.4.1.3). Catalysed by glutamate dehydrogenase (NAD(P)+): gdhA (MYVALT_G_01300).
- Glycine <=> L-Serine. 5,10-Methylenetetrahydrofolate + Glycine + H2O <=> Tetrahydrofolate + L-Serine (R00945, EC 2.1.2.1). Catalysed by glycine hydroxymethyltransferase: glyA1 (MYVALT_F_02210).
- 2-Phospho-D-glycerate <=> Phosphoenolpyruvate. 2-Phospho-D-glycerate <=> Phosphoenolpyruvate + H2O (R00658, EC 4.2.1.11). Catalysed by enolase 1/2/3: eno (MYVALT_F_02490).
- 10-Formyltetrahydrofolate <=> 5,10-Methenyltetrahydrofolate. 5,10-Methenyltetrahydrofolate + H2O <=> 10-Formyltetrahydrofolate + H+ (R01655, EC 3.5.4.9). Catalysed by methylenetetrahydrofolate dehydrogenase (NADP+) / methenyltetrahydrofolate cyclohydrolase: folD (MYVALT_F_02270).
- 5,10-Methenyltetrahydrofolate <=> 5,10-Methylenetetrahydrofolate. 5,10-Methylenetetrahydrofolate + NADP+ <=> 5,10-Methenyltetrahydrofolate + NADPH (R01220, EC 1.5.1.5). Catalysed by methylenetetrahydrofolate dehydrogenase (NADP+) / methenyltetrahydrofolate cyclohydrolase: folD.
- 5,10-Methylenetetrahydrofolate <=> 5-Methyltetrahydrofolate. 5-Methyltetrahydrofolate + NAD+ <=> 5,10-Methylenetetrahydrofolate + NADH + H+ (R07168, EC 1.5.1.54). Catalysed by methylenetetrahydrofolate reductase (NADH): metF (MYVALT_G_00670).
- (2R)-3-Sulfolactate <=> 3-Sulfopyruvate. (2R)-3-Sulfolactate + NAD+ <=> 3-Sulfopyruvate + NADH + H+ (R07136, EC 1.1.1.37). Catalysed by malate dehydrogenase: mdh.
- L-Aspartate <=> 4-Phospho-L-aspartate. ATP + L-Aspartate <=> ADP + 4-Phospho-L-aspartate (R00480, EC 2.7.2.4). Catalysed by aspartate kinase: MYVALT_F_02650.
- 4-Phospho-L-aspartate <=> L-Aspartate 4-semialdehyde. L-Aspartate 4-semialdehyde + Orthophosphate + NADP+ <=> 4-Phospho-L-aspartate + NADPH + H+ (R02291, EC 1.2.1.11). Catalysed by aspartate-semialdehyde dehydrogenase: asd (MYVALT_F_02090).
- (S)-Malate <=> Pyruvate + CO2. (S)-Malate + NADP+ <=> Pyruvate + CO2 + NADPH + H+ (R00216, EC 1.1.1.40). Catalysed by malate dehydrogenase (oxaloacetate-decarboxylating)(NADP+): maeB (MYVALT_F_00440).
- (Z)-But-2-ene-1,2,3-tricarboxylate <=> (2S,3R)-3-Hydroxybutane-1,2,3-tricarboxylate. (2S,3R)-3-Hydroxybutane-1,2,3-tricarboxylate <=> (Z)-But-2-ene-1,2,3-tricarboxylate + H2O (R04425, EC 4.2.1.99). Catalysed by aconitate hydratase A / 2-methylisocitrate dehydratase: acoA.
- Pyruvate <=> Phosphoenolpyruvate. ATP + Pyruvate <=> ADP + Phosphoenolpyruvate (R00200, EC 2.7.1.40). Catalysed by pyruvate kinase: pykA (MYVALT_G_01790).
- Pyruvate <=> Acetyl-CoA. Pyruvate + CoA + NAD+ <=> Acetyl-CoA + CO2 + NADH + H+ (R00209, EC 1.2.1.104). Catalysed by pyruvate dehydrogenase E1 component: pdhA (MYVALT_F_02280); dihydrolipoyl dehydrogenase: lpd (MYVALT_F_02300), odhL (MYVALT_F_03320); pyruvate dehydrogenase E2 component (dihydrolipoyllysine-residue acetyltransferase): pdhB (MYVALT_F_02290).
- L-Glutamate <=> 2-Oxoglutarate. L-Glutamate + NAD+ + H2O <=> 2-Oxoglutarate + Ammonia + NADH + H+ (R00243, EC 1.4.1.3). Catalysed by glutamate dehydrogenase (NAD(P)+): gdhA.
- 2-Oxoglutarate <=> Succinyl-CoA. 2-Oxoglutarate + CoA + NAD+ <=> Succinyl-CoA + CO2 + NADH + H+ (R08549, EC 1.2.1.105). Catalysed by 2-oxoglutarate dehydrogenase E1 component: odhA (MYVALT_F_03340); dihydrolipoyl dehydrogenase: lpd, odhL; 2-oxoglutarate dehydrogenase E2 component (dihydrolipoamide succinyltransferase): sucB (MYVALT_F_03330).
- L-Glutamate <=> L-Glutamyl-tRNA(Glu). tRNA(Glu) + L-Glutamate + ATP <=> L-Glutamyl-tRNA(Glu) + Diphosphate + AMP (R05578, EC 6.1.1.17). Catalysed by glutamyl-tRNA synthetase: gltX (MYVALT_F_03880).
- 3-Phospho-D-glycerate <=> 3-Phosphonooxypyruvate. 3-Phospho-D-glycerate + NAD+ <=> 3-Phosphonooxypyruvate + NADH + H+ (R01513, EC 1.1.1.95). Catalysed by D-3-phosphoglycerate dehydrogenase / 2-oxoglutarate reductase: MYVALT_G_00400.
- D-Ribose 5-phosphate <=> 5-Phospho-alpha-D-ribose 1-diphosphate. ATP + D-Ribose 5-phosphate <=> AMP + 5-Phospho-alpha-D-ribose 1-diphosphate (R01049, EC 2.7.6.1). Catalysed by ribose-phosphate pyrophosphokinase: prs (MYVALT_G_01120).
- L-Serine <=> 5,10-Methylenetetrahydromethanopterin. L-Serine + 5,6,7,8-Tetrahydromethanopterin <=> 5,10-Methylenetetrahydromethanopterin + Glycine + H2O (R09099, EC 2.1.2.1). Catalysed by glycine hydroxymethyltransferase: glyA1.
- 2-Phospho-D-glycerate <=> 3-Phospho-D-glycerate (R01518, EC 5.4.2.11). Catalysed by 2,3-bisphosphoglycerate-dependent phosphoglycerate mutase: gpmA (MYVALT_G_00950).
- alpha-D-Glucose 6-phosphate <=> beta-D-Fructose 6-phosphate (R02740, EC 5.3.1.9). Catalysed by glucose-6-phosphate isomerase: pgi.
- L-Aspartate 4-semialdehyde <=> (2S,4S)-4-Hydroxy-2,3,4,5-tetrahydrodipicolinate. L-Aspartate 4-semialdehyde + Pyruvate <=> (2S,4S)-4-Hydroxy-2,3,4,5-tetrahydrodipicolinate + H2O (R10147, EC 4.3.3.7). Catalysed by 4-hydroxy-tetrahydrodipicolinate synthase: dapA (MYVALT_F_02540).
- D-Glucose 1-phosphate <=> UDP-glucose. UTP + D-Glucose 1-phosphate <=> Diphosphate + UDP-glucose (R00289, EC 2.7.7.9). Catalysed by UTP--glucose-1-phosphate uridylyltransferase: gtaB (MYVALT_C_00150).
- UDP-glucose <=> UDP-glucuronate. UDP-glucose + H2O + 2 NAD+ <=> UDP-glucuronate + 2 NADH + 2 H+ (R00286, EC 1.1.1.22). Catalysed by UDPglucose 6-dehydrogenase: udg (MYVALT_G_02460).
- D-Fructose 1-phosphate <=> Glycerone phosphate. D-Fructose 1-phosphate <=> Glycerone phosphate + D-Glyceraldehyde (R02568, EC 4.1.2.13). Catalysed by fructose-bisphosphate aldolase, class II: cbbA.
- D-Glucose 1-phosphate <=> alpha-D-Glucose 6-phosphate (R00959, EC 5.4.2.2). Catalysed by phosphomannomutase / phosphoglucomutase: MYVALT_G_02110.
- Pyridoxamine <=> Pyridoxal. Pyridoxamine + H2O + Oxygen <=> Pyridoxal + Ammonia + Hydrogen peroxide (R01710, EC 1.4.3.5). Catalysed by pyridoxamine 5'-phosphate oxidase: pdxH (MYVALT_C_00090).
- Pyridoxine <=> Pyridoxal. Pyridoxine + Oxygen <=> Pyridoxal + Hydrogen peroxide (R01711, EC 1.4.3.5). Catalysed by pyridoxamine 5'-phosphate oxidase: pdxH.
- L-Homoserine <=> O-Phospho-L-homoserine. ATP + L-Homoserine <=> ADP + O-Phospho-L-homoserine (R01771, EC 2.7.1.39). Catalysed by homoserine kinase type II: thrB (MYVALT_C_00181).
- O-Phospho-L-homoserine <=> L-Threonine. O-Phospho-L-homoserine + H2O <=> L-Threonine + Orthophosphate (R01466, EC 4.2.3.1). Catalysed by threonine synthase: thrC (MYVALT_F_03430).
- L-Homoserine <=> L-Aspartate 4-semialdehyde. L-Homoserine + NAD+ <=> L-Aspartate 4-semialdehyde + NADH + H+ (R01773, EC 1.1.1.3). Catalysed by homoserine dehydrogenase: hom (MYVALT_F_03440).
- L-Homoserine <=> L-Aspartate 4-semialdehyde. L-Homoserine + NADP+ <=> L-Aspartate 4-semialdehyde + NADPH + H+ (R01775, EC 1.1.1.3). Catalysed by homoserine dehydrogenase: hom.
- N-Succinyl-LL-2,6-diaminoheptanedioate <=> LL-2,6-Diaminoheptanedioate. N-Succinyl-LL-2,6-diaminoheptanedioate + H2O <=> Succinate + LL-2,6-Diaminoheptanedioate (R02734, EC 3.5.1.18). Catalysed by succinyl-diaminopimelate desuccinylase: dapE (MYVALT_F_03230).
- LL-2,6-Diaminoheptanedioate <=> meso-2,6-Diaminoheptanedioate (R02735, EC 5.1.1.7). Catalysed by diaminopimelate epimerase: dapF (MYVALT_G_00610).
- meso-2,6-Diaminoheptanedioate <=> L-Lysine. meso-2,6-Diaminoheptanedioate <=> L-Lysine + CO2 (R00451, EC 4.1.1.20). Catalysed by diaminopimelate decarboxylase: lysA (MYVALT_E_00320).
- 2,3,4,5-Tetrahydrodipicolinate <=> (2S,4S)-4-Hydroxy-2,3,4,5-tetrahydrodipicolinate. 2,3,4,5-Tetrahydrodipicolinate + NAD+ + H2O <=> (2S,4S)-4-Hydroxy-2,3,4,5-tetrahydrodipicolinate + NADH + H+ (R04198, EC 1.17.1.8). Catalysed by 4-hydroxy-tetrahydrodipicolinate reductase: dapB (MYVALT_F_00500).
- 2,3,4,5-Tetrahydrodipicolinate <=> (2S,4S)-4-Hydroxy-2,3,4,5-tetrahydrodipicolinate. 2,3,4,5-Tetrahydrodipicolinate + NADP+ + H2O <=> (2S,4S)-4-Hydroxy-2,3,4,5-tetrahydrodipicolinate + NADPH + H+ (R04199, EC 1.17.1.8). Catalysed by 4-hydroxy-tetrahydrodipicolinate reductase: dapB.
- 2,3,4,5-Tetrahydrodipicolinate <=> N-Succinyl-2-L-amino-6-oxoheptanedioate. Succinyl-CoA + 2,3,4,5-Tetrahydrodipicolinate + H2O <=> CoA + N-Succinyl-2-L-amino-6-oxoheptanedioate (R04365, EC 2.3.1.117). Catalysed by 2,3,4,5-tetrahydropyridine-2,6-dicarboxylate N-succinyltransferase: dapD (MYVALT_F_03220).
- N-Succinyl-LL-2,6-diaminoheptanedioate <=> N-Succinyl-2-L-amino-6-oxoheptanedioate. N-Succinyl-LL-2,6-diaminoheptanedioate + 2-Oxoglutarate <=> N-Succinyl-2-L-amino-6-oxoheptanedioate + L-Glutamate (R04475, EC 2.6.1.17). Catalysed by N-succinyldiaminopimelate aminotransferase: MYVALT_F_03210.

Other genes on the map:
- fdx (MYVALT_F_02380): 2Fe-2S ferredoxin [K04755]

Modules complete in this genome:
- Entner-Doudoroff pathway, glucose-6P => glyceraldehyde-3P + pyruvate (M00008)

Related pathways:
- Glycolysis / Gluconeogenesis; Citrate cycle (TCA cycle); Pentose phosphate pathway; Fructose and mannose metabolism; Purine metabolism; Glycine, serine and threonine metabolism; Lysine biosynthesis; Lysine degradation; Tyrosine metabolism; Phenylalanine metabolism; Inositol phosphate metabolism; Pyruvate metabolism; Glyoxylate and dicarboxylate metabolism; Methane metabolism; Carbon fixation by Calvin cycle; Other carbon fixation pathways; Vitamin B6 metabolism; Nicotinate and nicotinamide metabolism
